One subsystem of SRR9220446.asm1 (Gibbons-Lab/2021_microbiome_course_data), a genome-scale metabolic model of an organism or community that the file does not name: 3 reactions and 11 genes.
The model file names no subsystems; reactions are grouped by the subsystem or pathway that their identifiers have in BiGG, VMH, KEGG or MetaCyc, so a group may be only a fragment of its pathway.

1. HYDA1
   Hydrogen [extracellular space] + 2 H+ [cytosol] + Menaquinone 6 [cytosol] => 2 H+ [extracellular space] + Menaquinol 6 [cytosol]
   Genes: k141_18_41 and k141_18_43 and k141_18_44

2. NADPHQR
   H+ + Menaquinone 6 + NADPH => Menaquinol 6 + NADP+  (cytosol)
   Genes: k141_111_101

3. NDH 1
   3 H+ [cytosol] + Menaquinone 6 [cytosol] + NADPH [cytosol] => 2 H+ [extracellular space] + Menaquinol 6 [cytosol] + NADP+ [cytosol]
   Genes: k141_113_25 and k141_113_26 and k141_113_27 and k141_113_31 and k141_113_35 and k141_113_36 and k141_113_37

Genes: k141_18_41, k141_18_43, k141_18_44, k141_111_101, k141_113_25, k141_113_26, k141_113_27, k141_113_31, k141_113_35, k141_113_36, k141_113_37

Subsystem: Respiratory chain